Tryptophan metabolism in Lacticaseibacillus rhamnosus
Subsystem of Lactobacillus rhamnosus strain Lrh8 (Tjmoutinho/Lactobacillus), a genome-scale metabolic model of Lacticaseibacillus rhamnosus. It holds 4 reactions and 3 genes.
The model file names no subsystems; reactions are grouped by the subsystem or pathway that their identifiers have in BiGG, VMH, KEGG or MetaCyc, so a group may be only a fragment of its pathway.

1. rxn03366 (rxn03366_c), EC 1.2.1.-
   H2O + NADP + 5-(2'-Formylethyl)-4,6-dihydroxypicolinate ⇌ NADPH + 2 H+ + 5-(2'-Carboxyethyl)-4,6-dihydroxypicolinate  (cytosol)
   Genes: 47715_._138_._peg_._555

2. rxn03365 (rxn03365_c), EC 1.2.1.-
   H2O + NAD + 5-(2'-Formylethyl)-4,6-dihydroxypicolinate ⇌ NADH + 2 H+ + 5-(2'-Carboxyethyl)-4,6-dihydroxypicolinate  (cytosol)
   Genes: 47715_._138_._peg_._555

3. 2-oxoadipate dehydrogenase complex (rxn01418_c), EC 1.2.4.2, 1.8.1.4, 2.3.1.61
   NAD + CoA + H+ + 2-Oxoadipate ⇌ NADH + CO2 + Glutaryl-CoA  (cytosol)
   Genes: 47715_._138_._peg_._1895

4. Indole-3-acetamide amidohydrolase (rxn02222_c), EC 3.5.1.4
   H2O + Indole-3-acetamide → NH3 + Indoleacetate  (cytosol)
   Genes: 47715_._138_._peg_._1446

Genes: 47715_._138_._peg_._555, 47715_._138_._peg_._1895, 47715_._138_._peg_._1446